One subsystem of Leptolyngbya_sp.O-77 (paromita98/RECONSTRUCTION-OF-GENOME-SCALE-METABOLIC-MODEL), a genome-scale metabolic model of an organism or community that the file does not name: 21 reactions and 8 genes.

1. L-Leucine:2-oxoglutarate aminotransferase, EC 2.6.1.42
   2-Oxoglutarate + L-Leucine <=> L-Glutamate + 4MOP  (cytosol)
   Genes: NZ_AP017367_1_1129919_1129038

2. L-Valine:2-oxoglutarate aminotransferase, EC 2.6.1.42
   2-Oxoglutarate + L-Valine <=> L-Glutamate + 3-Methyl-2-oxobutanoate  (cytosol)
   Genes: NZ_AP017367_1_1129919_1129038

3. L-Isoleucine:2-oxoglutarate aminotransferase, EC 2.6.1.42
   2-Oxoglutarate + L-Isoleucine <=> L-Glutamate + 3MOP  (cytosol)
   Genes: NZ_AP017367_1_1129919_1129038

4. (R)-2,3-Dihydroxy-3-methylbutanoate:NADP+ oxidoreductase (isomerizing), EC 1.1.1.86, 1.1.1.89
   NADP + (2R)-2,3-dihydroxy-3-methylbutanoate <=> H+ + NADPH + (2S)-2-hydroxy-2-methyl-3-oxobutanoate  (cytosol)
   Genes: NZ_AP017367_1_774918_773932

5. (S)-2-Acetolactate pyruvate-lyase (carboxylating), EC 2.2.1.6, 4.1.3.18
   TPP + (2S)-2-hydroxy-2-methyl-3-oxobutanoate <=> Pyruvate + 2-Hydroxyethyl-ThPP  (cytosol)
   Genes: NZ_AP017367_1_1410328_1409810 and (NZ_AP017367_1_1608690_1607074 or NZ_AP017367_1_5029535_5028120)

6. pyruvate:pyruvate acetaldehydetransferase (decarboxylating), EC 2.2.1.6, 4.1.3.18
   H+ + 2 Pyruvate => CO2 + ALCTT  (cytosol)
   Genes: NZ_AP017367_1_1410328_1409810 and (NZ_AP017367_1_1608690_1607074 or NZ_AP017367_1_5029535_5028120)

7. 2-Acetolactate pyruvate-lyase (carboxylating), EC 2.2.1.6, 4.1.3.18
   ALCTT + TPP <=> Pyruvate + 2-Hydroxyethyl-ThPP  (cytosol)
   Genes: NZ_AP017367_1_1410328_1409810 and (NZ_AP017367_1_1608690_1607074 or NZ_AP017367_1_5029535_5028120)

8. pyruvate:thiamin diphosphate acetaldehydetransferase (decarboxylating), EC 1.2.4.1
   H+ + Pyruvate + TPP => CO2 + 2-Hydroxyethyl-ThPP  (cytosol)
   Genes: (NZ_AP017367_1_1410328_1409810 or NZ_AP017367_1_3816554_3815529) and (NZ_AP017367_1_1608690_1607074 or NZ_AP017367_1_5029535_5028120) and NZ_AP017367_1_29956_28976

9. (S)-2-Aceto-2-hydroxybutanoate pyruvate-lyase (carboxylating), EC 2.2.1.6, 4.1.3.18
   2-Hydroxyethyl-ThPP + 2-Oxobutyrate <=> TPP + 2-Aceto-2-hydroxybutanoate  (cytosol)
   Genes: NZ_AP017367_1_1410328_1409810 and (NZ_AP017367_1_1608690_1607074 or NZ_AP017367_1_5029535_5028120)

10. (S)-2-Aceto-2-hydroxybutanoate:NADP+ oxidoreductase (isomerizing), EC 1.1.1.86, 1.1.1.89
   2-Aceto-2-hydroxybutanoate <=> (R)-3-Hydroxy-3-methyl-2-oxopentanoate  (cytosol)
   Genes: NZ_AP017367_1_774918_773932

11. (R)-2,3-Dihydroxy-3-methylpentanoate:NADP+ oxidoreductase (isomerizing), EC 1.1.1.86, 1.1.1.89
   NADP + 2,3-Dihydroxy-3-methylvalerate <=> H+ + NADPH + (R)-3-Hydroxy-3-methyl-2-oxopentanoate  (cytosol)
   Genes: NZ_AP017367_1_774918_773932

12. ketol-acid reductoisomerase (2-Acetolactate), EC 1.1.1.86, 1.1.1.89
   H+ + NADPH + 2-Aceto-2-hydroxybutanoate <=> NADP + 2,3-Dihydroxy-3-methylvalerate  (cytosol)
   Genes: NZ_AP017367_1_774918_773932

13. (R)-2,3-Dihydroxy-3-methylpentanoate hydro-lyase, EC 4.2.1.9
   2,3-Dihydroxy-3-methylvalerate => H2O + 3MOP  (cytosol)
   Genes: NZ_AP017367_1_753655_751985

14. dihydroxy-acid dehydratase (2,3-dihydroxy-3-methylpentanoate), EC 4.2.1.9
   2,3-Dihydroxy-3-methylvalerate => H2O + (R)-2-Oxo-3-methylpentanoate  (cytosol)
   Genes: NZ_AP017367_1_753655_751985

15. pyruvate:2-oxobutanoate acetaldehydetransferase (decarboxylating), EC 2.2.1.6, 4.1.3.18
   H+ + Pyruvate + 2-Oxobutyrate => CO2 + 2-Aceto-2-hydroxybutanoate  (cytosol)
   Genes: NZ_AP017367_1_1410328_1409810 and (NZ_AP017367_1_1608690_1607074 or NZ_AP017367_1_5029535_5028120)

16. pyruvate:pyruvate acetaldehydetransferase (decarboxylating), EC 2.2.1.6, 4.1.3.18
   H+ + 2 Pyruvate => CO2 + (2S)-2-hydroxy-2-methyl-3-oxobutanoate  (cytosol)
   Genes: NZ_AP017367_1_1410328_1409810 and (NZ_AP017367_1_1608690_1607074 or NZ_AP017367_1_5029535_5028120)

17. (S)-2-Acetolactate methylmutase, EC 1.1.1.86, 1.1.1.89
   (2S)-2-hydroxy-2-methyl-3-oxobutanoate <=> 2-Oxo-3-hydroxyisovalerate  (cytosol)
   Genes: NZ_AP017367_1_774918_773932

18. (R)-2,3-Dihydroxy-3-methylbutanoate:NADP+ oxidoreductase (isomerizing), EC 1.1.1.86, 1.1.1.89
   NADP + 2,3-Dihydroxy-isovalerate <=> H+ + NADPH + 2-Oxo-3-hydroxyisovalerate  (cytosol)
   Genes: NZ_AP017367_1_774918_773932

19. 2,3-Dihydroxy-3-methylbutanoate:NADP+ oxidoreductase (isomerizing), EC 1.1.1.86, 1.1.1.89
   H+ + ALCTT + NADPH => NADP + 2,3-Dihydroxy-isovalerate  (cytosol)
   Genes: NZ_AP017367_1_774918_773932

20. 2,3-Dihydroxy-3-methylbutanoate hydro-lyase, EC 4.2.1.9
   2,3-Dihydroxy-isovalerate => H2O + 3-Methyl-2-oxobutanoate  (cytosol)
   Genes: NZ_AP017367_1_753655_751985

21. (R)-2,3-Dihydroxy-3-methylbutanoate hydro-lyase, EC 4.2.1.9
   (2R)-2,3-dihydroxy-3-methylbutanoate => H2O + 3-Methyl-2-oxobutanoate  (cytosol)
   Genes: NZ_AP017367_1_753655_751985

Genes: NZ_AP017367_1_1410328_1409810, NZ_AP017367_1_1608690_1607074, NZ_AP017367_1_5029535_5028120, NZ_AP017367_1_3816554_3815529, NZ_AP017367_1_29956_28976, NZ_AP017367_1_1129919_1129038, NZ_AP017367_1_753655_751985, NZ_AP017367_1_774918_773932

Subsystem: L-isoleucine biosynthesis III